One subsystem of Brevundimonas-naejangsanensis (paromita98/RECONSTRUCTION-OF-GENOME-SCALE-METABOLIC-MODEL), a genome-scale metabolic model of Brevundimonas naejangsanensis: 5 reactions.

1. alpha-D-Glucose 1-phosphate 1,6-phosphomutase, EC 5.4.2.2, 2.7.5.1
   Glucose-1-phosphate <-> D-glucose-6-phosphate  (cytosol)

2. D-Ribose 1,5-phosphomutase, EC 5.4.2.2, 2.7.5.1
   Ribose 1-phosphate <-> ribose-5-phosphate  (cytosol)

3. alpha-D-Hexose 1-phosphate 1,6-phosphomutase, EC 5.4.2.2, 2.7.5.1
   alpha-D-Hexose 1-phosphate <-> alpha-D-Hexose 6-phosphate  (cytosol)

4. alpha-D-glucose 1,6-phosphomutase, EC 5.4.2.2, 2.7.5.1
   Glucose-1-phosphate <-> beta-D-Glucose 6-phosphate  (cytosol)

5. D-Ribose 1,5-phosphomutase, EC 5.4.2.2, 2.7.5.1
   Ribose 1-phosphate <-> alpha-D-Ribose 5-phosphate  (cytosol)

Subsystem: glycogen biosynthesis I (from ADP-D-Glucose)